Nucleotide Metabolism in an organism or community that the file does not name
Subsystem of GCF_020709385.1 (pascalaldo/bigg_models_data), a genome-scale metabolic model of an organism or community that the file does not name. It holds 43 reactions and 14 genes.
The model file names no subsystems; reactions are grouped by the subsystem or pathway that their identifiers have in BiGG, VMH, KEGG or MetaCyc, so a group may be only a fragment of its pathway.

1. Adenylate kinase (Inorganic triphosphate) (ADK2), EC 2.7.4.3
   AMP + Inorganic triphosphate <=> ADP + Diphosphate  (cytosol)
   Genes: CLOINNGCF_020709385_20160

2. Adenylate kinase (Inorganic triphosphate) (ADK2_1)
   AMP + Inorganic triphosphate <=> ADP + Diphosphate  (cytosol)
   Genes: CLOINNGCF_020709385_20160

3. NCAIR synthetase and NCAIR mutase (AIRC4)
   5-amino-1-(5-phospho-D-ribosyl)imidazole + ATP + Bicarbonate => 5-amino-1-(5-phospho-D-ribosyl)imidazole-4-carboxylate + ADP + H+ + Phosphate  (cytosol)
   Genes: CLOINNGCF_020709385_03100

4. DTTP cytidine 5'-phosphotransferase (CDDTPP)
   Cytidine + DTTP <=> CMP + DTDP + H+  (cytosol)
   Genes: CLOINNGCF_020709385_04760

5. NAD kinase dTTP (NADKd)
   DTTP + NAD+ <=> DTDP + NADP+ + H+  (cytosol)
   Genes: CLOINNGCF_020709385_03325

6. CMP deaminase (CMPDAi), EC 3.5.4.12
   CMP + H2O + H+ => Ammonium + UMP  (cytosol)
   Genes: CLOINNGCF_020709385_02620

7. CTP synthase  NH3 (CTPS1), EC 6.3.4.2
   ATP + Ammonium + UTP => ADP + CTP + 2 H+ + Phosphate  (cytosol)
   Genes: CLOINNGCF_020709385_18050

8. Cytidine kinase (ATP) (CYTDK1_1)
   ATP + Cytidine => ADP + CMP + H+  (cytosol)
   Genes: CLOINNGCF_020709385_04760

9. Cytidine kinase (GTP) (CYTDK2_1)
   Cytidine + GTP => CMP + GDP + H+  (cytosol)
   Genes: CLOINNGCF_020709385_04760

10. Cytidylate kinase (dCMP,dGTP) (CYTK11_1)
   Cytidine + DGTP <=> CMP + DGDP + H+  (cytosol)
   Genes: CLOINNGCF_020709385_04760

11. DATP cytidine 5'-phosphotransferase (DACTPP)
   Cytidine + DATP => CMP + DADP + H+  (cytosol)
   Genes: CLOINNGCF_020709385_04760

12. DATP uridine 5'-phosphotransferase (DAUPP)
   DATP + Uridine => DADP + UMP + H+  (cytosol)
   Genes: CLOINNGCF_020709385_04760

13. DCTP cytidine 5'-phosphotransferase (DCPP)
   Cytidine + DCTP => CMP + DCDP + H+  (cytosol)
   Genes: CLOINNGCF_020709385_04760

14. DGTP uridine 5'-phosphotransferase (DGUPP)
   DGTP + Uridine => DGDP + UMP + H+  (cytosol)
   Genes: CLOINNGCF_020709385_04760

15. Dihydoorotic acid dehydrogenase NAD (DHORD6)
   (S)-Dihydroorotate + NAD+ => H+ + NADH + Orotate  (cytosol)
   Genes: CLOINNGCF_020709385_21280 and CLOINNGCF_020709385_21285

16. Deoxyribokinase (DRBK_1)
   ATP + Deoxyribose => 2-Deoxy-D-ribose 5-phosphate + ADP + H+  (cytosol)
   Genes: CLOINNGCF_020709385_00115

17. DTTP uridine 5'-phosphotransferase (DTUPP)
   DTTP + Uridine => DTDP + UMP + H+  (cytosol)
   Genes: CLOINNGCF_020709385_04760

18. DUTP cytidine 5'-phosphotransferase (DUCYTP)
   Cytidine + DUTP => CMP + DUDP + H+  (cytosol)
   Genes: CLOINNGCF_020709385_04760

19. Deoxyuridine phosphorylase (DURIPP_1)
   Deoxyuridine + Phosphate <=> 2-Deoxy-D-ribose 1-phosphate + Uracil  (cytosol)
   Genes: CLOINNGCF_020709385_09095 or CLOINNGCF_020709385_18385

20. Purine-nucleoside phosphorylase (Deoxyadenosine) (PUNP2_1)
   Deoxyadenosine + Phosphate <=> 2-Deoxy-D-ribose 1-phosphate + Adenine  (cytosol)
   Genes: CLOINNGCF_020709385_09095

21. Purine-nucleoside phosphorylase (Deoxyguanosine) (PUNP4_1)
   Deoxyguanosine + Phosphate <=> 2-Deoxy-D-ribose 1-phosphate + Guanine  (cytosol)
   Genes: CLOINNGCF_020709385_09095

22. Purine-nucleoside phosphorylase (Deoxyinosine) (PUNP6_1)
   Deoxyinosine + Phosphate <=> 2-Deoxy-D-ribose 1-phosphate + Hypoxanthine  (cytosol)
   Genes: CLOINNGCF_020709385_09095

23. Purine-nucleoside phosphorylase (Inosine) (PUNP5_1)
   Inosine + Phosphate <=> Hypoxanthine + Alpha-D-Ribose 1-phosphate  (cytosol)
   Genes: CLOINNGCF_020709385_09095

24. Purine-nucleoside phosphorylase (Adenosine) (PUNP1_1)
   Adenosine + Phosphate <=> Adenine + Alpha-D-Ribose 1-phosphate  (cytosol)
   Genes: CLOINNGCF_020709385_09095

25. Purine-nucleoside phosphorylase (Xanthosine) (PUNP7_1)
   Phosphate + Xanthosine <=> Alpha-D-Ribose 1-phosphate + Xanthine  (cytosol)
   Genes: CLOINNGCF_020709385_09095

26. Pyrimidine-nucleoside phosphorylase (cytosine) (PYNP1_1)
   Cytidine + Phosphate <=> Cytosine + Alpha-D-Ribose 1-phosphate  (cytosol)
   Genes: CLOINNGCF_020709385_18385

27. DUTP uridine 5'-phosphotransferase (DUUPP)
   DUTP + Uridine => DUDP + UMP + H+  (cytosol)
   Genes: CLOINNGCF_020709385_04760

28. 5-Methylcytosine aminohydrolase (MCSNAH), EC 3.5.4.1
   5-Methylcytosine + H2O + H+ => Ammonium + Thymine  (cytosol)
   Genes: CLOINNGCF_020709385_03355

29. Nucleoside triphosphate pyrophosphorylase (ditp) (NTPP10_1)
   DITP(4-) + H2O => DIMP C10H12N4O7P + Diphosphate + H+  (cytosol)
   Genes: CLOINNGCF_020709385_12520

30. Nucleoside triphosphate pyrophosphorylase (xtp) (NTPP11_1)
   H2O + XTP => Diphosphate + Xanthosine 5'-phosphate + H+  (cytosol)
   Genes: CLOINNGCF_020709385_12520

31. Nucleoside triphosphate pyrophosphorylase (dgtp) (NTPP1_1)
   DGTP + H2O => DGMP + Diphosphate + H+  (cytosol)
   Genes: CLOINNGCF_020709385_12520

32. Nucleoside triphosphate pyrophosphorylase (gtp) (NTPP2_1)
   GTP + H2O => GMP + Diphosphate + H+  (cytosol)
   Genes: CLOINNGCF_020709385_12520

33. Nucleoside triphosphate pyrophosphorylase (utp) (NTPP8_1)
   H2O + UTP => Diphosphate + UMP + H+  (cytosol)
   Genes: CLOINNGCF_020709385_12520

34. Nucleoside triphosphate pyrophosphorylase (itp) (NTPP9_1)
   H2O + ITP => IMP + Diphosphate + H+  (cytosol)
   Genes: CLOINNGCF_020709385_12520

35. Purine-nucleoside phosphorylase (Guanosine) (PUNP3_1)
   Guanosine + Phosphate => Guanine + Alpha-D-Ribose 1-phosphate  (cytosol)
   Genes: CLOINNGCF_020709385_09095

36. Pyrimidine-nucleoside phosphorylase (uracil) (PYNP2r_1)
   Phosphate + Uridine => Alpha-D-Ribose 1-phosphate + Uracil  (cytosol)
   Genes: CLOINNGCF_020709385_18385

37. UTP cytidine 5'-phosphotransferase (UCPP)
   Cytidine + UTP => CMP + UDP + H+  (cytosol)
   Genes: CLOINNGCF_020709385_04760

38. DCTP uridine 5'-phosphotransferase (UDCTPP)
   DCTP + Uridine => DCDP + UMP + H+  (cytosol)
   Genes: CLOINNGCF_020709385_04760

39. UTP uridine 5'-phosphotransferase (UDUPP)
   Uridine + UTP => UDP + UMP + H+  (cytosol)
   Genes: CLOINNGCF_020709385_04760

40. Uridine kinase (ATP:Uridine) (URIK1_1)
   ATP + Uridine => ADP + UMP + H+  (cytosol)
   Genes: CLOINNGCF_020709385_04760

41. Uridine kinase (GTP:Uridine) (URIK2_1)
   GTP + Uridine => GDP + UMP + H+  (cytosol)
   Genes: CLOINNGCF_020709385_04760

42. Uridine kinase (ITP:Uridine) (URIK3_1)
   ITP + Uridine => IDP + UMP + H+  (cytosol)
   Genes: CLOINNGCF_020709385_04760

43. ITP cytidine 5'-phosphotransferase (UUPP)
   Cytidine + ITP => CMP + IDP + H+  (cytosol)
   Genes: CLOINNGCF_020709385_17960

Genes: CLOINNGCF_020709385_20160, CLOINNGCF_020709385_03100, CLOINNGCF_020709385_04760, CLOINNGCF_020709385_02620, CLOINNGCF_020709385_18050, CLOINNGCF_020709385_21280, CLOINNGCF_020709385_21285, CLOINNGCF_020709385_00115, CLOINNGCF_020709385_09095, CLOINNGCF_020709385_18385, CLOINNGCF_020709385_03355, CLOINNGCF_020709385_03325, CLOINNGCF_020709385_12520, CLOINNGCF_020709385_17960